Arginine and proline metabolism in Salmonella enterica subsp enterica serovar Enteritidis str 607307 6
Subsystem of AGORA2 Salmonella enterica subsp enterica serovar Enteritidis str 607307 6, a genome-scale metabolic model of Salmonella enterica subsp enterica serovar Enteritidis str 607307 6, version 2.01. It holds 33 reactions and 33 genes.

1. 5-deoxyadenosine nuclosidase (5DOAN)
   5-Deoxyadenosine + H2O -> 5-deoxyribose + Adenine  (cytosol)

2. acetylornithine transaminase (ACOTA), EC 2.6.1.11
   N(2)-acetyl-L-ornithine + 2-Oxoglutarate <-> 2-acetamido-5-oxopentanoate + L-glutamate  (cytosol)
   Genes: 891413.3.1727_7.peg

3. glutamate 5-kinase (GLU5K), EC 2.7.2.11
   ATP + L-glutamate -> ADP + L-Glutamate 5-phosphate  (cytosol)
   Genes: 891413.3.1666.peg

4. Glutamate-5-semialdehyde dehydrogenase, reversible (G5SDr), EC 1.2.1.41
   L-Glutamate 5-phosphate + H+ + NADPH <-> L-Glutamate 5-semialdehyde + NADP+ + phosphate  (cytosol)
   Genes: 891413.3.1665.peg

5. ornithine transacetylase (ORNTAC), EC 2.3.1.35
   N(2)-acetyl-L-ornithine + L-glutamate <-> N-acetyl-L-glutamate(2-) + Ornithine  (cytosol)
   Genes: 891413.3.1728.peg

6. acetylglutamate kinase (ACGK), EC 2.7.2.8
   N-acetyl-L-glutamate(2-) + ATP -> N-acetyl-L-gamma-glutamyl phosphate(3-) + ADP  (cytosol)
   Genes: SEEE3076_RS32380

7. Adenosylmethionine Decarboxylase (ADMDC), EC 4.1.1.50
   S-Adenosyl-L-methionine + H+ -> S-Adenosylmethioninamine + CO2  (cytosol)
   Genes: SEEE3076_RS25460

8. allophanate hydrolase (ALPHNH), EC 3.5.1.54
   Allophanate + H2O + 3 H+ -> 2 CO2 + 2 Ammonium  (cytosol)
   Genes: SEEE3076_RS24755 and SEEE3076_RS24760

9. amidase (AMID), EC 3.5.1.4
   4-Guanidinobutanamide + H2O -> 4-Guanidinobutanoate + Ammonium  (cytosol)
   Genes: SEEE3076_RS32160 or SEEE3076_RS30615

10. amidase (AMID2), EC 3.5.1.4
   H2O + 2-Phenylacetamide -> Ammonium + phenylacetate  (cytosol)
   Genes: SEEE3076_RS32160 or SEEE3076_RS30615

11. amidase (AMID4), EC 3.5.1.4
   Acetamide + H2O -> Acetate + Ammonium  (cytosol)
   Genes: SEEE3076_RS32160 or SEEE3076_RS30615

12. amidase (AMID5), EC 3.5.1.4
   Acrylamide + H2O -> acrylate + Ammonium  (cytosol)
   Genes: SEEE3076_RS32160 or SEEE3076_RS30615

13. Arginine deiminase (ARGDA), EC 3.5.3.6
   L-arginine + H2O -> L-citrulline + Ammonium  (cytosol)
   Genes: SEEE3076_RS38200

14. arginine decarboxylase (ARGDC), EC 4.1.1.19
   L-arginine + H+ -> agmatinium(2+) + CO2  (cytosol)
   Genes: SEEE3076_RS38925 or SEEE3076_RS45085

15. agmatinase (AGMT), EC 3.5.3.11
   agmatinium(2+) + H2O -> Putrescine + Urea  (cytosol)
   Genes: SEEE3076_RS45130

16. Putrescine Transaminase (PTRCTA), EC 2.6.1.29
   2-Oxoglutarate + Putrescine -> 4-Aminobutanal + L-glutamate  (cytosol)
   Genes: SEEE3076_RS44435

17. Arginine succinyltransferase (AST), EC 2.3.1.109
   L-arginine + Succinyl-CoA -> CoA + H+ + N2-Succinyl-L-arginine  (cytosol)
   Genes: SEEE3076_RS36650

18. Succinylarginine dihydrolase (SADH), EC 2.6.1.69
   2 H2O + 2 H+ + N2-Succinyl-L-arginine -> CO2 + 2 Ammonium + N2-Succinyl-L-ornithine  (cytosol)
   Genes: SEEE3076_RS36640

19. Succinylornithine transaminase (SOTA), EC 2.6.1.81
   2-Oxoglutarate + N2-Succinyl-L-ornithine -> L-glutamate + N2-Succinyl-L-glutamate 5-semialdehyde  (cytosol)
   Genes: SEEE3076_RS36655

20. Succinylglutamic semialdehyde dehydrogenase (SGSAD), EC 1.2.1.71
   H2O + NAD+ + N2-Succinyl-L-glutamate 5-semialdehyde -> 2 H+ + NADH + N2-Succinyl-L-glutamate  (cytosol)
   Genes: SEEE3076_RS36645

21. Succinylglutamate desuccinylase (SGDS), EC 3.5.1.96
   H2O + N2-Succinyl-L-glutamate -> L-glutamate + Succinate  (cytosol)
   Genes: SEEE3076_RS36635

22. Carbamate kinase (CBMKr), EC 2.7.2.2
   ATP + CO2 + Ammonium <-> ADP + Carbamoyl phosphate + 2 H+  (cytosol)
   Genes: SEEE3076_RS38205 or SEEE3076_RS31060

23. L-Erythro-4-Hydroxyglutamate:2-Oxoglutarate Aminotransferase (EHGLAT), EC 2.6.1.1
   2-Oxoglutarate + erythro-4-hydroxy-L-glutamate(1-) -> 4-hydroxy-2-oxoglutarate(2-) + L-glutamate  (cytosol)
   Genes: SEEE3076_RS32465 or SEEE3076_RS42070

24. 2-dehydro-3-deoxy-phosphogluconate aldolase (DDPGA), EC 4.1.2.14
   4-hydroxy-2-oxoglutarate(2-) <-> glyoxylate + Pyruvate  (cytosol)
   Genes: SEEE3076_RS40975 and (SEEE3076_RS42440 or SEEE3076_RS38295 or SEEE3076_RS40975)

25. methylthioadenosine nucleosidase (MTAN), EC 3.2.2.16
   5-Methylthioadenosine + H2O -> 5-Methylthio-D-ribose + Adenine  (cytosol)
   Genes: SEEE3076_RS25250 and SEEE3076_RS25250

26. L-ProlineNADP+ 5-oxidoreductase (P5CRyr), EC 1.5.1.2
   NADP+ + L-proline <-> 1-Pyrroline-5-carboxylate + 2 H+ + NADPH  (cytosol)
   Genes: SEEE3076_RS31775

27. L-ProlineNAD+ 5-Oxidoreductase (PRO1x), EC 1.5.1.2, 1.5.99.8
   NAD+ + L-proline -> 1-Pyrroline-5-carboxylate + 2 H+ + NADH  (cytosol)
   Genes: SEEE3076_RS31775

28. Proline Dehydrogenase (PROD2), EC 1.5.-.-, 1.5.99.8
   FAD + L-proline -> 1-Pyrroline-5-carboxylate + FADH2 + H+  (cytosol)
   Genes: SEEE3076_RS41670 or SEEE3076_RS46690

29. Proline dehydrogenase (trans-4-Hydroxy-L-proline) (PROD3), EC 1.5.99.8
   trans-4-hydroxy-L-proline + FAD <-> L-1-Pyrroline-3-hydroxy-5-carboxylate + FADH2 + H+  (cytosol)
   Genes: SEEE3076_RS41670 or SEEE3076_RS46690

30. Glutathionylspermidine amidase (GSPMDA), EC 3.5.1.78
   Glutathionylspermidine + H2O -> Reduced glutathione + Spermidine  (cytosol)
   Genes: SEEE3076_RS44830

31. Glutathionylspermidine synthetase (GSPMDS), EC 6.3.1.8
   ATP + Reduced glutathione + Spermidine -> ADP + Glutathionylspermidine + H+ + phosphate  (cytosol)
   Genes: SEEE3076_RS44830

32. Spermidine acetyltransferase (SPMDAT1), EC 2.3.1.57
   Acetyl-CoA + Spermidine -> N(1)-acetylspermidinium(2+) + CoA + H+  (cytosol)
   Genes: SEEE3076_RS35700

33. Spermidine acetyltransferase (N8) (SPMDAT2), EC 2.3.1.57, 2.6.1.29
   Acetyl-CoA + Spermidine -> CoA + H+ + N(8)-acetylspermidinium(2+)  (cytosol)
   Genes: SEEE3076_RS35700

Genes: SEEE3076_RS32380, 891413.3.1727_7.peg, SEEE3076_RS25460, SEEE3076_RS45130, SEEE3076_RS24755, SEEE3076_RS24760, SEEE3076_RS32160, SEEE3076_RS30615, SEEE3076_RS38200, SEEE3076_RS38925, SEEE3076_RS45085, SEEE3076_RS36650, SEEE3076_RS38205, SEEE3076_RS31060, SEEE3076_RS40975, SEEE3076_RS42440, SEEE3076_RS38295, SEEE3076_RS32465, SEEE3076_RS42070, 891413.3.1665.peg, 891413.3.1666.peg, SEEE3076_RS44830, SEEE3076_RS25250, 891413.3.1728.peg, SEEE3076_RS31775, SEEE3076_RS41670, SEEE3076_RS46690, SEEE3076_RS44435, SEEE3076_RS36640, SEEE3076_RS36635, SEEE3076_RS36645, SEEE3076_RS36655, SEEE3076_RS35700